Galactose metabolism in Corynebacterium variabile Mu292
Subsystem of AGORA2 Corynebacterium variabile Mu292, a genome-scale metabolic model of Corynebacterium variabile Mu292, version 2.01. It holds 4 reactions and 4 genes.

1. Galactokinase, EC 2.7.1.6
   ATP + D-Galactose -> ADP + D-galactopyranose 1-phosphate + H+  (cytosol)
   Genes: CVAR292_RS03460

2. Galactose-1-Phosphate Uridylyltransferase, EC 2.7.7.10, 2.7.7.64
   D-galactopyranose 1-phosphate + H+ + UTP <-> Diphosphate + UDP-D-galactose(2-)  (cytosol)
   Genes: CVAR292_RS03455

3. UDPglucose 4-Epimerase, EC 5.1.3.2
   UDPglucose <-> UDP-D-galactose(2-)  (cytosol)
   Genes: CVAR292_RS03950

4. UTP-Glucose-1-Phosphate Uridylyltransferase, EC 2.7.7.9
   D-Glucose 1-phosphate + H+ + UTP <-> Diphosphate + UDPglucose  (cytosol)
   Genes: CVAR292_RS05990